AGORA2 Lactobacillus oris F0423: Nucleotide salvage pathway
Organism: Lactobacillus oris F0423
4 reactions and 7 genes.
Reactions are grouped by the subsystem they have in other AGORA2 strains.

reaction | equation | compartment | EC | gene rule | PMID
Adenine Phosphoribosyltransferase | Adenine + 5-Phospho-alpha-D-ribose 1-diphosphate → AMP + Diphosphate | cytoplasm | 2.4.2.7, 2.4.2.8 | g.28499.CDS.746 or g.28499.CDS.1711 | -
Guanine Phosphoribosyltransferase | Guanine + 5-Phospho-alpha-D-ribose 1-diphosphate → GMP + Diphosphate | cytoplasm | 2.4.2.22, 2.4.2.7, 2.4.2.8 | g.28499.CDS.708 or g.28499.CDS.744 | -
Hypoxanthine Phosphoribosyltransferase (Hypoxanthine) | Hypoxanthine + 5-Phospho-alpha-D-ribose 1-diphosphate → IMP + Diphosphate | cytoplasm | 2.4.2.8 | g.28499.CDS.708 or g.28499.CDS.744 | -
uracil phosphoribosyltransferase | 5-Phospho-alpha-D-ribose 1-diphosphate + uracil → Diphosphate + UMP | cytoplasm | 2.4.2.9 | (g.28499.CDS.849 or g.28499.CDS.590) and (g.28499.CDS.590 or g.28499.CDS.849 or g.28499.CDS.1795) | -

Genes: g.28499.CDS.746, g.28499.CDS.1711, g.28499.CDS.708, g.28499.CDS.744, g.28499.CDS.849, g.28499.CDS.590, g.28499.CDS.1795